One subsystem of AGORA2 Streptococcus pneumoniae 2081685, a genome-scale metabolic model of Streptococcus pneumoniae 2081685, version 2.01: 15 reactions and 18 genes.

1. acetaldehyde dehydrogenase (acetylating), EC 1.2.1.10
   Acetaldehyde + CoA + NAD+ <=> Acetyl-CoA + H+ + NADH  (cytosol)
   Genes: AMCSP10_RS12260
   MetaNetX MNXR353

2. Acetyl-CoA:carbon-dioxide ligase (ADP-forming), EC 6.4.1.2
   Acetyl-CoA + Carboxybiotin-carboxyl-carrier protein => Holocarboxylase (biotin covalent bound to Lys residue of apoC) + Malonyl-CoA  (cytosol)
   Genes: AMCSP10_RS04420 and AMCSP10_RS04415
   MetaNetX MNXR48676

3. phosphotransacetylase, EC 2.3.1.8
   Acetyl-CoA + phosphate <=> Acetyl phosphate + CoA  (cytosol)
   Genes: AMCSP10_RS07425
   MetaNetX MNXR4502

4. acetate kinase, EC 2.7.2.1
   Acetate + ATP <=> Acetyl phosphate + ADP  (cytosol)
   Genes: AMCSP10_RS12175
   MetaNetX MNXR390

5. alcohol dehydrogenase (glycerol), EC 1.1.1.1
   D-Glyceraldehyde + H+ + NADH <=> Glycerol + NAD+  (cytosol)
   Genes: AMCSP10_RS11155 or AMCSP10_RS12260 or AMCSP10_RS03890
   MetaNetX MNXR68334

6. Lactaldehyde Dehydrogenase, EC 1.2.1.22
   H2O + (S)-lactaldehyde + NAD+ => 2 H+ + L-lactate + NADH  (cytosol)
   Genes: AMCSP10_RS12780
   Rhea 14280; KEGG R01446; MetaNetX MNXR101018

7. L-Lactate dehydrogenase, irreversible
   2 Ferricytochrome c + L-lactate => 2 Ferrocytochrome C + 2 H+ + Pyruvate  (cytosol)
   Genes: AMCSP10_RS08385

8. pyruvate formate lyase, EC 2.3.1.54
   CoA + Pyruvate => Acetyl-CoA + Formate  (cytosol)
   Genes: (AMCSP10_RS04560 or AMCSP10_RS03730) or (AMCSP10_RS11625 or AMCSP10_RS03700)
   MetaNetX MNXR4175

9. pyruvate oxidase, EC 1.2.3.3
   H+ + O2 + phosphate + Pyruvate => Acetyl phosphate + CO2 + Hydrogen peroxide  (cytosol)
   Genes: AMCSP10_RS05650
   MetaNetX MNXR4372

10. L-Lactate dehydrogenase (ubiquinone), EC 1.1.2.3
   L-lactate + Ubiquinone-8 => Pyruvate + Ubiquinol-8  (cytosol)
   Genes: AMCSP10_RS08385
   MetaNetX MNXR55668

11. L-Lactate dehydrogenase (menaquinone), EC 1.1.2.3
   L-lactate + Menaquinone 8 => Menaquinol 8 + Pyruvate  (cytosol)
   Genes: AMCSP10_RS08385
   MetaNetX MNXR69304

12. phosphoenolpyruvate carboxylase, reversible, EC 4.1.1.31
   H+ + Oxaloacetate + phosphate <=> CO2 + H2O + Phosphoenolpyruvate  (cytosol)
   Genes: AMCSP10_RS07275
   MetaNetX MNXR4381

13. Dihydroxyacetone phosphotransferase, EC 2.7.1.121
   glycerone + Phosphoenolpyruvate => Dihydroxyacetone phosphate + Pyruvate  (cytosol)
   Genes: AMCSP10_RS08180 or AMCSP10_RS08180
   MetaNetX MNXR1539

14. Hydroxyacylglutathione Hydrolase, EC 3.1.2.6
   H2O + (R)-S-lactoylglutathionate(1-) => Reduced glutathione + H+ + D-lactate  (cytosol)
   Genes: AMCSP10_RS10185
   Rhea 25248; KEGG R01736; MetaNetX MNXR100353

15. Lactoylglutathione Lyase, EC 4.4.1.5
   Reduced glutathione + methylglyoxal => (R)-S-lactoylglutathionate(1-)  (cytosol)
   Genes: AMCSP10_RS06770
   Rhea 19072; KEGG R02530; MetaNetX MNXR100355

Subsystem: Pyruvate metabolism